Benzoate degradation in an organism or community that the file does not name
Subsystem of Pseudomonas_E_iridis_S37_bc32__testmultiplegenomes_RAST_fbamodel_SEED_model (TheMEMOLab/SalmonMicrobialGenomeAtlas_SMGA), a genome-scale metabolic model of an organism or community that the file does not name. It holds 6 reactions and 13 genes.
The model file names no subsystems; reactions are grouped by the subsystem or pathway that their identifiers have in BiGG, VMH, KEGG or MetaCyc, so a group may be only a fragment of its pathway.

reaction | equation | compartment | EC | gene rule | PMID
4 hydroxybenzoate NADPH oxygen oxidoreductase 3 hydroxylating | NADPH + O2 + H+ + 4-Hydroxybenzoate -> H2O + NADP + Protocatechuate | cytosol_0 | 1.14.13.2, 1.14.13.33 | Pseudomonas_E_iridis_S37_bc32__testmultiplegenomes.RAST.CDS.467 | -
Protocatechuate:oxygen 3,4-oxidoreductase (decyclizing) | O2 + Protocatechuate -> 2 H+ + 3-Carboxy-cis,cis-muconate | cytosol_0 | 1.13.11.3 | Pseudomonas_E_iridis_S37_bc32__testmultiplegenomes.RAST.CDS.3630 or Pseudomonas_E_iridis_S37_bc32__testmultiplegenomes.RAST.CDS.3631 | -
2-Carboxy-2,5-dihydro-5-oxofuran-2-acetate lyase (decyclizing) | 4-Carboxymuconolactone <-> H+ + 3-Carboxy-cis,cis-muconate | cytosol_0 | 5.5.1.2 | Pseudomonas_E_iridis_S37_bc32__testmultiplegenomes.RAST.CDS.3628 | -
4-Carboxymuconolactone carboxy-lyase | H+ + 4-Carboxymuconolactone -> CO2 + 3-oxoadipate-enol-lactone | cytosol_0 | 4.1.1.44 | Pseudomonas_E_iridis_S37_bc32__testmultiplegenomes.RAST.CDS.4091 or Pseudomonas_E_iridis_S37_bc32__testmultiplegenomes.RAST.CDS.1671 or Pseudomonas_E_iridis_S37_bc32__testmultiplegenomes.RAST.CDS.3626 | -
4-Carboxymethylbut-3-en-4-olide enol-lactonohydrolase | H2O + 3-oxoadipate-enol-lactone -> H+ + 3-Oxoadipate | cytosol_0 | 3.1.1.24 | Pseudomonas_E_iridis_S37_bc32__testmultiplegenomes.RAST.CDS.3627 or Pseudomonas_E_iridis_S37_bc32__testmultiplegenomes.RAST.CDS.1038 | -
Succinyl-CoA:3-oxoadipate CoA-transferase | 5 H+ + Succinyl-CoA + 3-Oxoadipate <-> Succinate + 3-Oxoadipyl-CoA | cytosol_0 | 2.8.3.6 | Pseudomonas_E_iridis_S37_bc32__testmultiplegenomes.RAST.CDS.2678 or Pseudomonas_E_iridis_S37_bc32__testmultiplegenomes.RAST.CDS.2677 or Pseudomonas_E_iridis_S37_bc32__testmultiplegenomes.RAST.CDS.3634 or Pseudomonas_E_iridis_S37_bc32__testmultiplegenomes.RAST.CDS.3633 | -